Ether lipid metabolism in Bordetella bronchiseptica (strain ATCC BAA-588 / NCTC 13252 / RB50)
Subsystem of Path2Models BMID000000141577, a genome-scale metabolic model of Bordetella bronchiseptica (strain ATCC BAA-588 / NCTC 13252 / RB50). It holds 2 reactions and 1 gene.
The model assigns no subsystems; reactions are grouped by the KEGG pathway of their KEGG reaction, so a group may be only a fragment of its pathway. Arrows are two-way because the pipeline did not curate directions.

- H(+) + phosphoethanolamine + 1-O-(alk-1-enyl)-2-O-acylglycerol ⇌ 1-(alk-1-enyl)-2-acyl-sn-glycero-3-phosphoethanolamine + H2O in the intracellular. Plasmenylethanolamine ethanolamine phosphohydrolase (EC 3.1.4.3), encoded by BB3406. KEGG R07381.
- H(+) + 1-(alk-1-enyl)-2-acyl-sn-glycero-3-phosphoethanolamine + CMP ⇌ 1-O-(alk-1-enyl)-2-O-acylglycerol + CDP-ethanolamine(1-) in the intracellular. R07384 (EC 2.7.8.1), encoded by BB3406. KEGG R07384.